Cardiolipin Biosynthesis CL(i-12:0/a-13:0/i-12:0/i-13:0)[rac] (SMP0356967)

Organism: Homo sapiens
Category: Metabolite Pathway / Metabolic

Description
Cardiolipin (CL) is an important component of the inner mitochondrial membrane where it constitutes about 20% of the total lipid composition. It is essential for the optimal function of numerous enzymes that are involved in mitochondrial energy metabolism (Wikipedia). Cardiolipin biosynthesis occurs mainly in the mitochondria, but there also exists an alternative synthesis route for CDP-diacylglycerol that takes place in the endoplasmic reticulum. This second route may supplement this pathway. All membrane-localized enzymes are coloured dark green in the image. First, dihydroxyacetone phosphate (or glycerone phosphate) from glycolysis is used by the cytosolic enzyme glycerol-3-phosphate dehydrogenase [NAD(+)] to synthesize sn-glycerol 3-phosphate. Second, the mitochondrial outer membrane enzyme glycerol-3-phosphate acyltransferase esterifies an acyl-group to the sn-1 position of sn-glycerol 3-phosphate to form 1-acyl-sn-glycerol 3-phosphate (lysophosphatidic acid or LPA). Third, the enzyme 1-acyl-sn-glycerol-3-phosphate acyltransferase converts LPA into phosphatidic acid (PA or 1,2-diacyl-sn-glycerol 3-phosphate) by esterifying an acyl-group to the sn-2 position of the glycerol backbone. PA is then transferred to the inner mitochondrial membrane to continue cardiolipin synthesis. Fourth, magnesium-dependent phosphatidate cytidylyltransferase catalyzes the conversion of PA into CDP-diacylglycerol. Fifth, CDP-diacylglycerol--glycerol-3-phosphate 3-phosphatidyltransferase synthesizes phosphatidylglycerophosphate (PGP). Sixth, phosphatidylglycerophosphatase and protein-tyrosine phosphatase dephosphorylates PGP to form phosphatidylglycerol (PG). Last, cardiolipin synthase catalyzes the synthesis of cardiolipin by transferring a phosphatidyl group from a second CDP-diacylglycerol to PG. It requires a divalent metal cation cofactor.

Proteins
Glycerol-3-phosphate dehydrogenase [NAD(+)], cytoplasmic (GPD1, P21695); 1-Acyl-sn-glycerol-3-phosphate acyltransferase epsilon (AGPAT5, Q9NUQ2); Phosphatidate cytidylyltransferase 2 (CDS2, O95674); CDP-diacylglycerol--glycerol-3-phosphate 3-phosphatidyltransferase, mitochondrial (PGS1, Q32NB8); Phosphatidylglycerophosphatase and protein-tyrosine phosphatase 1 (PTPMT1, Q8WUK0); Cardiolipin synthase (CRLS1, Q9UJA2); Glycerol-3-phosphate acyltransferase

Genes in the diagram
GPAM

Metabolites
Anteisotridecanoyl-CoA; CDP-DG(i-12:0/a-13:0); CDP-DG(i-12:0/i-13:0); Coenzyme A; Cytidine monophosphate; Cytidine triphosphate; Dihydroxyacetone phosphate; Glycerol 3-phosphate; Hydrogen Ion; Isododecanoyl-CoA; LysoPA(i-12:0/0:0); NAD; NADH; PA(i-12:0/a-13:0); PG(16:0/16:0); PGP(i-12:0/a-13:0); Phosphate; Pyrophosphate; Water

Reactions among these elements
1. Dihydroxyacetone phosphate + NADH => Glycerol 3-phosphate + NAD; catalysed by Glycerol-3-phosphate dehydrogenase [NAD(+)], cytoplasmic (GPD1)
2. Isododecanoyl-CoA + Glycerol 3-phosphate => Coenzyme A + LysoPA(i-12:0/0:0); catalysed by Glycerol-3-phosphate acyltransferase (GPAM)
3. LysoPA(i-12:0/0:0) + Anteisotridecanoyl-CoA => PA(i-12:0/a-13:0) + Coenzyme A; catalysed by 1-Acyl-sn-glycerol-3-phosphate acyltransferase epsilon (AGPAT5)
4. Cytidine triphosphate + PA(i-12:0/a-13:0) => Pyrophosphate + CDP-DG(i-12:0/a-13:0); catalysed by Phosphatidate cytidylyltransferase 2 (CDS2)
5. CDP-DG(i-12:0/a-13:0) + Glycerol 3-phosphate => PGP(i-12:0/a-13:0) + Cytidine monophosphate; catalysed by CDP-diacylglycerol--glycerol-3-phosphate 3-phosphatidyltransferase, mitochondrial (PGS1)

References
PMID 16678169, PMID 21173190, PMID 22409430, PMID 18238778, PMID 16460752, PMID 24549054, PMID 7772607, PMID 14702039, PMID 17974005